blankName (SysBioChalmers/Yarrowia_Multifactor): Sphingolipid metabolism
Organism: Yarrowia lipolytica CLIB122
89 reactions and 11 genes.

- H2O + mannosylinositol phosphorylceramide A (C24) => ceramide-1-(C24) + mannose-1D-myo-inositol 1-phosphate in the endoplasmic reticulum. IPS phospholipase C, encoded by YALI0D18458g.
- H+_p+1 + NADPH + ceramide-1-(C24) + oxygen => NADP(+) + ceramide-2-(C24) + H2O in the endoplasmic reticulum. ceramide-1 hydroxylase (24C), encoded by YALI0E17347g.
- H+_p+1 + NADPH + oxygen + ceramide-2-(C24) => NADP(+) + H2O + ceramide-3-(C24) in the endoplasmic reticulum. ceramide-3 synthase (24C), encoded by YALI0F12749g.
- H+_p+1 + NADPH + oxygen + ceramide-3-(C24) => NADP(+) + H2O + ceramide-4-(C24) in the endoplasmic reticulum. ceramide-4 synthase (24C), encoded by YALI0F12749g.
- ceramide-2-(C24) => phytosphingosine + lignoceric acid in the endoplasmic reticulum. dihydroceramidase, encoded by YALI0D20262g.
- phytosphingosine + ATP => H+_p+1 + phytosphingosine 1-phosphate + ADP in the endoplasmic reticulum. sphingolipid long chain base kinase (phytosphingosine), encoded by YALI0B11154g.
- H+_p+1 + NADPH + ceramide-1-(C24) + oxygen => NADP(+) + H2O + ceramide-2'-(C24) in the endoplasmic reticulum. ceramide-1 hydroxylase (24C), encoded by YALI0F12749g.
- H+_p+1 + NADPH + oxygen + ceramide-1-(C26) => NADP(+) + H2O + ceramide-2-(C26) in the endoplasmic reticulum. ceramide-1 hydroxylase (26C), encoded by YALI0E17347g.
- H+_p+1 + NADPH + oxygen + ceramide-2-(C26) => NADP(+) + H2O + ceramide-3-(C26) in the endoplasmic reticulum. ceramide-3 synthase (26C), encoded by YALI0F12749g.
- H+_p+1 + NADPH + oxygen + ceramide-3-(C26) => NADP(+) + H2O + ceramide-4-(C26) in the endoplasmic reticulum. ceramide-4 synthase (26C), encoded by YALI0F12749g.
- ceramide-2-(C26) => phytosphingosine + cerotic acid in the endoplasmic reticulum. dihydroceramidase, encoded by YALI0D20262g.
- tetracosanoyl-CoA + phytosphingosine => H+_p+1 + CoA + ceramide-2-(C24) in the endoplasmic reticulum. ceramide-2 synthase (24C), encoded by YALI0F06424g.
- H+_p+1 + NADPH + oxygen + ceramide-1-(C26) => NADP(+) + H2O + ceramide-2'-(C26) in the endoplasmic reticulum. ceramide-1 hydroxylase (26C), encoded by YALI0F12749g.
- 3-ketosphinganine + 2 H+_p+1 + NADPH => NADP(+) + sphinganine in the endoplasmic reticulum. 3-dehydrosphinganine reductase, encoded by YALI0B17688g.
- sphinganine + ATP => H+_p+1 + sphinganine 1-phosphate + ADP in the endoplasmic reticulum. sphingolipid long chain base kinase (sphinganine), encoded by YALI0B11154g.
- H+_p+1 + NADPH + sphinganine + oxygen => NADP(+) + H2O + phytosphingosine in the endoplasmic reticulum. phytosphingosine synthesis, encoded by YALI0E17347g.
- hexacosanoyl-CoA + phytosphingosine => H+_p+1 + CoA + ceramide-2-(C26) in the endoplasmic reticulum. ceramide-2 synthase (26C), encoded by YALI0F06424g.
- phytosphingosine + lignoceric acid => ceramide-2-(C24) in the endoplasmic reticulum. phytoceramidase, encoded by YALI0D20262g.
- phytosphingosine + cerotic acid => ceramide-2-(C26) in the endoplasmic reticulum. phytoceramidase, encoded by YALI0D20262g.
- sphinganine 1-phosphate => O-phosphoethanolamine + hexadecanal in the endoplasmic reticulum. sphinganine phosphate lyase, encoded by YALI0E28237g.
- H2O + sphinganine 1-phosphate => sphinganine + phosphate in the endoplasmic reticulum. sphingoid base-phosphate phosphatase (sphinganine 1-phosphatase), encoded by YALI0E21197g.
- sphinganine + tetracosanoyl-CoA => H+_p+1 + CoA + ceramide-1-(C24) in the endoplasmic reticulum. ceramide-1 synthase (24C), encoded by YALI0F06424g.
- ceramide-1-(C24) => sphinganine + lignoceric acid in the endoplasmic reticulum. dihydroceramidase (reversible), encoded by YALI0D20262g.
- sphinganine + hexacosanoyl-CoA => H+_p+1 + CoA + ceramide-1-(C26) in the endoplasmic reticulum. ceramide-1 synthase (26C), encoded by YALI0F06424g.
- ceramide-1-(C26) => sphinganine + cerotic acid in the endoplasmic reticulum. dihydroceramidase (reversible), encoded by YALI0D20262g.
- sphinganine + lignoceric acid => ceramide-1-(C24) in the endoplasmic reticulum. dihydroceramidase, encoded by YALI0D20262g.
- sphinganine + cerotic acid => ceramide-1-(C26) in the endoplasmic reticulum. dihydroceramidase, encoded by YALI0D20262g.
- H2O + phytosphingosine 1-phosphate => phytosphingosine + phosphate in the endoplasmic reticulum. sphingoid base-phosphate phosphatase (phytosphingosine 1-phosphate), encoded by YALI0E21197g.
- phytosphingosine 1-phosphate => 2-hydroxyhexadecanal + O-phosphoethanolamine in the endoplasmic reticulum. Phytosphingosine phosphate lyase, encoded by YALI0E28237g.
- H2O + mannosylinositol phosphorylceramide A (C26) => ceramide-1-(C26) + mannose-1D-myo-inositol 1-phosphate in the endoplasmic reticulum. IPS phospholipase C, encoded by YALI0D18458g.
- H2O + mannosylinositol phosphorylceramide B' (C24) => ceramide-2'-(C24) + mannose-1D-myo-inositol 1-phosphate in the endoplasmic reticulum. IPS phospholipase C, encoded by YALI0D18458g.
- H2O + mannosylinositol phosphorylceramide B' (C26) => ceramide-2'-(C26) + mannose-1D-myo-inositol 1-phosphate in the endoplasmic reticulum. IPS phospholipase C, encoded by YALI0D18458g.
- H2O + mannosylinositol phosphorylceramide B (C24) => ceramide-2-(C24) + mannose-1D-myo-inositol 1-phosphate in the endoplasmic reticulum. IPS phospholipase C, encoded by YALI0D18458g.
- H2O + mannosylinositol phosphorylceramide B (C26) => ceramide-2-(C26) + mannose-1D-myo-inositol 1-phosphate in the endoplasmic reticulum. IPS phospholipase C, encoded by YALI0D18458g.
- H2O + mannosylinositol phosphorylceramide C (C24) => ceramide-3-(C24) + mannose-1D-myo-inositol 1-phosphate in the endoplasmic reticulum. IPS phospholipase C, encoded by YALI0D18458g.
- H2O + mannosylinositol phosphorylceramide C (C26) => ceramide-3-(C26) + mannose-1D-myo-inositol 1-phosphate in the endoplasmic reticulum. IPS phospholipase C, encoded by YALI0D18458g.
- H2O + mannosylinositol phosphorylceramide D (C24) => ceramide-4-(C24) + mannose-1D-myo-inositol 1-phosphate in the endoplasmic reticulum. IPS phospholipase C, encoded by YALI0D18458g.
- H2O + mannosylinositol phosphorylceramide D (C26) => ceramide-4-(C26) + mannose-1D-myo-inositol 1-phosphate in the endoplasmic reticulum. IPS phospholipase C, encoded by YALI0D18458g.
- H2O + inositol phosphomannosylinositol phosphoceramide A (C24) => ceramide-1-(C24) + mannose-(1D-myo-inositol 1-phosphate)2 in the endoplasmic reticulum. IPS phospholipase C, encoded by YALI0D18458g.
- H2O + inositol phosphomannosylinositol phosphoceramide A (C26) => ceramide-1-(C26) + mannose-(1D-myo-inositol 1-phosphate)2 in the endoplasmic reticulum. IPS phospholipase C, encoded by YALI0D18458g.
- H2O + inositol phosphomannosylinositol phosphoceramide B' (C24) => ceramide-2'-(C24) + mannose-(1D-myo-inositol 1-phosphate)2 in the endoplasmic reticulum. IPS phospholipase C, encoded by YALI0D18458g.
- H2O + inositol phosphomannosylinositol phosphoceramide B' (C26) => ceramide-2'-(C26) + mannose-(1D-myo-inositol 1-phosphate)2 in the endoplasmic reticulum. IPS phospholipase C, encoded by YALI0D18458g.
- H2O + inositol phosphomannosylinositol phosphoceramide B (C24) => ceramide-2-(C24) + mannose-(1D-myo-inositol 1-phosphate)2 in the endoplasmic reticulum. IPS phospholipase C, encoded by YALI0D18458g.
- H2O + inositol phosphomannosylinositol phosphoceramide B (C26) => ceramide-2-(C26) + mannose-(1D-myo-inositol 1-phosphate)2 in the endoplasmic reticulum. IPS phospholipase C, encoded by YALI0D18458g.
- H2O + inositol phosphomannosylinositol phosphoceramide C (C24) => ceramide-3-(C24) + mannose-(1D-myo-inositol 1-phosphate)2 in the endoplasmic reticulum. IPS phospholipase C, encoded by YALI0D18458g.
- H2O + inositol phosphomannosylinositol phosphoceramide C (C26) => ceramide-3-(C26) + mannose-(1D-myo-inositol 1-phosphate)2 in the endoplasmic reticulum. IPS phospholipase C, encoded by YALI0D18458g.
- H2O + inositol phosphomannosylinositol phosphoceramide D (C24) => ceramide-4-(C24) + mannose-(1D-myo-inositol 1-phosphate)2 in the endoplasmic reticulum. IPS phospholipase C, encoded by YALI0D18458g.
- H2O + inositol phosphomannosylinositol phosphoceramide D (C26) => ceramide-4-(C26) + mannose-(1D-myo-inositol 1-phosphate)2 in the endoplasmic reticulum. IPS phospholipase C, encoded by YALI0D18458g.
- H2O + inositol-P-ceramide A (C24) => 1D-myo-inositol 3-phosphate + ceramide-1-(C24) in the mitochondrion. IPS phospholipase C, encoded by YALI0D18458g.
- H2O + inositol-P-ceramide A (C26) => 1D-myo-inositol 3-phosphate + ceramide-1-(C26) in the mitochondrion. IPS phospholipase C, encoded by YALI0D18458g.
- H2O + inositol-P-ceramide B' (C24) => 1D-myo-inositol 3-phosphate + ceramide-2'-(C24) in the mitochondrion. IPS phospholipase C, encoded by YALI0D18458g.
- H2O + inositol-P-ceramide B' (C26) => 1D-myo-inositol 3-phosphate + ceramide-2'-(C26) in the mitochondrion. IPS phospholipase C, encoded by YALI0D18458g.
- H2O + inositol-P-ceramide B (C24) => 1D-myo-inositol 3-phosphate + ceramide-2-(C24) in the mitochondrion. IPS phospholipase C, encoded by YALI0D18458g.
- H2O + inositol-P-ceramide B (C26) => 1D-myo-inositol 3-phosphate + ceramide-2-(C26) in the mitochondrion. IPS phospholipase C, encoded by YALI0D18458g.
- H2O + inositol-P-ceramide C (C24) => 1D-myo-inositol 3-phosphate + ceramide-3-(C24) in the mitochondrion. IPS phospholipase C, encoded by YALI0D18458g.
- H2O + inositol-P-ceramide C (C26) => 1D-myo-inositol 3-phosphate + ceramide-3-(C26) in the mitochondrion. IPS phospholipase C, encoded by YALI0D18458g.
- H2O + inositol-P-ceramide D (C24) => 1D-myo-inositol 3-phosphate + ceramide-4-(C24) in the mitochondrion. IPS phospholipase C, encoded by YALI0D18458g.
- H2O + inositol-P-ceramide D (C26) => 1D-myo-inositol 3-phosphate + ceramide-4-(C26) in the mitochondrion. IPS phospholipase C, encoded by YALI0D18458g.
- H2O + mannosylinositol phosphorylceramide A (C24) => ceramide-1-(C24) + mannose-1D-myo-inositol 1-phosphate in the mitochondrion. IPS phospholipase C, encoded by YALI0D18458g.
- H2O + mannosylinositol phosphorylceramide A (C26) => ceramide-1-(C26) + mannose-1D-myo-inositol 1-phosphate in the mitochondrion. IPS phospholipase C, encoded by YALI0D18458g.
- H2O + mannosylinositol phosphorylceramide B' (C24) => ceramide-2'-(C24) + mannose-1D-myo-inositol 1-phosphate in the mitochondrion. IPS phospholipase C, encoded by YALI0D18458g.
- H2O + mannosylinositol phosphorylceramide B' (C26) => ceramide-2'-(C26) + mannose-1D-myo-inositol 1-phosphate in the mitochondrion. IPS phospholipase C, encoded by YALI0D18458g.
- H2O + mannosylinositol phosphorylceramide B (C24) => ceramide-2-(C24) + mannose-1D-myo-inositol 1-phosphate in the mitochondrion. IPS phospholipase C, encoded by YALI0D18458g.
- H2O + mannosylinositol phosphorylceramide B (C26) => ceramide-2-(C26) + mannose-1D-myo-inositol 1-phosphate in the mitochondrion. IPS phospholipase C, encoded by YALI0D18458g.
- H2O + mannosylinositol phosphorylceramide C (C24) => ceramide-3-(C24) + mannose-1D-myo-inositol 1-phosphate in the mitochondrion. IPS phospholipase C, encoded by YALI0D18458g.
- H2O + mannosylinositol phosphorylceramide C (C26) => ceramide-3-(C26) + mannose-1D-myo-inositol 1-phosphate in the mitochondrion. IPS phospholipase C, encoded by YALI0D18458g.
- H2O + mannosylinositol phosphorylceramide D (C24) => ceramide-4-(C24) + mannose-1D-myo-inositol 1-phosphate in the mitochondrion. IPS phospholipase C, encoded by YALI0D18458g.
- H2O + mannosylinositol phosphorylceramide D (C26) => ceramide-4-(C26) + mannose-1D-myo-inositol 1-phosphate in the mitochondrion. IPS phospholipase C, encoded by YALI0D18458g.
- H2O + inositol phosphomannosylinositol phosphoceramide A (C24) => ceramide-1-(C24) + mannose-(1D-myo-inositol 1-phosphate)2 in the mitochondrion. IPS phospholipase C, encoded by YALI0D18458g.
- H2O + inositol phosphomannosylinositol phosphoceramide A (C26) => ceramide-1-(C26) + mannose-(1D-myo-inositol 1-phosphate)2 in the mitochondrion. IPS phospholipase C, encoded by YALI0D18458g.
- H2O + inositol phosphomannosylinositol phosphoceramide B' (C24) => ceramide-2'-(C24) + mannose-(1D-myo-inositol 1-phosphate)2 in the mitochondrion. IPS phospholipase C, encoded by YALI0D18458g.
- H2O + inositol phosphomannosylinositol phosphoceramide B' (C26) => ceramide-2'-(C26) + mannose-(1D-myo-inositol 1-phosphate)2 in the mitochondrion. IPS phospholipase C, encoded by YALI0D18458g.
- H2O + inositol phosphomannosylinositol phosphoceramide B (C24) => ceramide-2-(C24) + mannose-(1D-myo-inositol 1-phosphate)2 in the mitochondrion. IPS phospholipase C, encoded by YALI0D18458g.
- H2O + inositol phosphomannosylinositol phosphoceramide B (C26) => ceramide-2-(C26) + mannose-(1D-myo-inositol 1-phosphate)2 in the mitochondrion. IPS phospholipase C, encoded by YALI0D18458g.
- H2O + inositol phosphomannosylinositol phosphoceramide C (C24) => ceramide-3-(C24) + mannose-(1D-myo-inositol 1-phosphate)2 in the mitochondrion. IPS phospholipase C, encoded by YALI0D18458g.
- H2O + inositol phosphomannosylinositol phosphoceramide C (C26) => ceramide-3-(C26) + mannose-(1D-myo-inositol 1-phosphate)2 in the mitochondrion. IPS phospholipase C, encoded by YALI0D18458g.
- H2O + inositol phosphomannosylinositol phosphoceramide D (C24) => ceramide-4-(C24) + mannose-(1D-myo-inositol 1-phosphate)2 in the mitochondrion. IPS phospholipase C, encoded by YALI0D18458g.
- H2O + inositol phosphomannosylinositol phosphoceramide D (C26) => ceramide-4-(C26) + mannose-(1D-myo-inositol 1-phosphate)2 in the mitochondrion. IPS phospholipase C, encoded by YALI0D18458g.
- H2O + inositol-P-ceramide A (C24) => ceramide-1-(C24) + 1D-myo-inositol 1-phosphate in the endoplasmic reticulum. IPS phospholipase C, encoded by YALI0D18458g.
- H2O + inositol-P-ceramide A (C26) => ceramide-1-(C26) + 1D-myo-inositol 1-phosphate in the endoplasmic reticulum. IPS phospholipase C, encoded by YALI0D18458g.
- H2O + inositol-P-ceramide B' (C24) => ceramide-2'-(C24) + 1D-myo-inositol 1-phosphate in the endoplasmic reticulum. IPS phospholipase C, encoded by YALI0D18458g.
- H2O + inositol-P-ceramide B' (C26) => ceramide-2'-(C26) + 1D-myo-inositol 1-phosphate in the endoplasmic reticulum. IPS phospholipase C, encoded by YALI0D18458g.
- H2O + inositol-P-ceramide B (C24) => ceramide-2-(C24) + 1D-myo-inositol 1-phosphate in the endoplasmic reticulum. IPS phospholipase C, encoded by YALI0D18458g.
- H2O + inositol-P-ceramide B (C26) => ceramide-2-(C26) + 1D-myo-inositol 1-phosphate in the endoplasmic reticulum. IPS phospholipase C, encoded by YALI0D18458g.
- H2O + inositol-P-ceramide C (C24) => ceramide-3-(C24) + 1D-myo-inositol 1-phosphate in the endoplasmic reticulum. IPS phospholipase C, encoded by YALI0D18458g.
- H2O + inositol-P-ceramide C (C26) => ceramide-3-(C26) + 1D-myo-inositol 1-phosphate in the endoplasmic reticulum. IPS phospholipase C, encoded by YALI0D18458g.
- H2O + inositol-P-ceramide D (C24) => ceramide-4-(C24) + 1D-myo-inositol 1-phosphate in the endoplasmic reticulum. IPS phospholipase C, encoded by YALI0D18458g.
- H2O + inositol-P-ceramide D (C26) => ceramide-4-(C26) + 1D-myo-inositol 1-phosphate in the endoplasmic reticulum. IPS phospholipase C, encoded by YALI0D18458g.
- palmitoyl-CoA + L-serine => 3-ketosphinganine + CoA + CO2 in the endoplasmic reticulum. serine palmitotransferase, encoded by YALI0C03179g and YALI0F15345g.

Genes: YALI0E28237g, YALI0E21197g, YALI0B11154g, YALI0E17347g, YALI0F12749g, YALI0F06424g, YALI0D20262g, YALI0B17688g, YALI0D18458g, YALI0C03179g, YALI0F15345g